One subsystem of Model Exported from COBRA Toolbox (emilpaulitz/PCM), a genome-scale metabolic model of Arabidopsis thaliana: 8 reactions and 4 genes.

- beta-Carotene ⇌ 9-cis-beta-Carotene in the chloroplast. beta-carotene 9-cis-all-trans isomerase (EC 5.2.1.14), encoded by D27. Rhea 34455, 34456; KEGG R10282; MetaNetX MNXR113639.
- O2, oxygen + 9-cis-beta-Carotene ⇌ 9-cis-10'-Apo-beta-carotenal + beta-Ionone in the chloroplast. 9-cis-beta-carotene:O2 oxidoreductase (9',10'-cleaving) (EC 1.13.11.68), encoded by CCD7. Rhea 34399, 34400; KEGG R10557; MetaNetX MNXR113887.
- 2 O2, oxygen + 9-cis-10'-Apo-beta-carotenal ⇌ Carlactone + (2E,4E,6E)-7-Hydroxy-4-methylhepta-2,4,6-trienal in the chloroplast. 9-cis-10'-apo-beta-carotenal:O2 oxidoreductase (14,15-cleaving, carlactone-forming) (EC 1.13.11.69), encoded by CCD8. Rhea 34403, 34404; KEGG R10558; MetaNetX MNXR196378.
- 3 O2, oxygen + 2 Carlactone ⇌ 2 H2O, water + 2 (11R)-Carlactonoic acid in the chloroplast. R13560 (EC 1.14.-.-), encoded by CYP711A1. KEGG R13560. Modified to account for stoichiometry; Mechanism unknown
- O2, oxygen + 2 (11R)-Carlactonoic acid ⇌ 2 H2O, water + 2 5-Deoxystrigol in the chloroplast. R13563, encoded by D27. KEGG R13563. Modified to account for stoichiometry; Mechanism unknown
- O2, oxygen + 2 5-Deoxystrigol ⇌ 2 Strigol in the chloroplast. R08990 (EC 1.14.13.-), encoded by D27. KEGG R08990; MetaNetX MNXR112476. Modified to account for stoichiometry; Mechanism unknown
- Strigol [chloroplast] → Strigol [cytosol]. Strigol transporter, no gene assigned.
Boundary reactions, chloroplast, leaves the system: (2E,4E,6E)-7-Hydroxy-4-methylhepta-2,4,6-trienal.

Genes: D27, CCD7, CCD8, CYP711A1

Subsystem: Strigol biosynthesis